# Exopolysaccharide biosynthesis - Mesorhizobium sp. WSM4904
KEGG pathway mews00543
Organism: Mesorhizobium sp. WSM4904 (Prokaryotes > Bacteria > Alphaproteobacteria > Mesorhizobium)
Genes are placed on KEGG's reference pathway by orthology. The organism may not use every step.
Only part of this genome's gene assignments is listed here.
Class: Metabolism > Glycan biosynthesis and metabolism

## Genes
cysE (QAZ47_19075): serine O-acetyltransferase [K00640; EC 2.3.1.30]
